Gut microbiome atlas model msp_0168: Biosynthesis of 12-, 14- and 16-membered macrolides
Organism: Firmicutes bacterium CAG:194 (metagenomic species pangenome msp_0168)
16 reactions.
The model file names no subsystems; reactions are grouped by the subsystem or pathway that their identifiers have in BiGG, VMH, KEGG or MetaCyc, so a group may be only a fragment of its pathway.

1. rxn04345, EC 2.4.1.-
   dTDP-L-oleandrose + Avermectin B2a aglycone <-> dTDP + Avermectin B2a monosaccharide  (cytosol)

2. rxn04346, EC 2.4.1.-
   dTDP-L-oleandrose + Avermectin B2a monosaccharide <-> dTDP + Avermectin B2a  (cytosol)

3. rxn04347, EC 2.4.1.-
   dTDP-L-oleandrose + Avermectin A2a aglycone <-> dTDP + Avermectin A2a monosaccharide  (cytosol)

4. rxn04348, EC 2.4.1.-
   dTDP-L-oleandrose + Avermectin A2a monosaccharide <-> dTDP + Avermectin A2a  (cytosol)

5. rxn04349, EC 2.4.1.-
   dTDP-L-oleandrose + Avermectin B1a aglycone <-> dTDP + Avermectin B1a monosaccharide  (cytosol)

6. rxn04350, EC 2.4.1.-
   dTDP-L-oleandrose + Avermectin B1a monosaccharide <-> dTDP + Avermectin B1a  (cytosol)

7. rxn04351, EC 2.4.1.-
   dTDP-L-oleandrose + Avermectin A1a aglycone <-> dTDP + Avermectin A1a monosaccharide  (cytosol)

8. rxn04352, EC 2.4.1.-
   dTDP-L-oleandrose + Avermectin A1a monosaccharide <-> dTDP + Avermectin A1a  (cytosol)

9. rxn04353, EC 2.4.1.-
   dTDP-L-oleandrose + Avermectin B2b aglycone <-> dTDP + Avermectin B2b monosaccharide  (cytosol)

10. rxn04354, EC 2.4.1.-
   dTDP-L-oleandrose + Avermectin B2b monosaccharide <-> dTDP + Avermectin B2b  (cytosol)

11. rxn04355, EC 2.4.1.-
   dTDP-L-oleandrose + Avermectin A2b aglycone <-> dTDP + Avermectin A2b monosaccharide  (cytosol)

12. rxn04356, EC 2.4.1.-
   dTDP-L-oleandrose + Avermectin A2b monosaccharide <-> dTDP + Avermectin A2b  (cytosol)

13. rxn04357, EC 2.4.1.-
   dTDP-L-oleandrose + Avermectin B1b aglycone <-> dTDP + Avermectin B1b monosaccharide  (cytosol)

14. rxn04358, EC 2.4.1.-
   dTDP-L-oleandrose + Avermectin B1b monosaccharide <-> dTDP + Avermectin B1b  (cytosol)

15. rxn04359, EC 2.4.1.-
   dTDP-L-oleandrose + Avermectin A1b aglycone <-> dTDP + Avermectin A1b monosaccharide  (cytosol)

16. rxn04360, EC 2.4.1.-
   dTDP-L-oleandrose + Avermectin A1b monosaccharide <-> dTDP + Avermectin A1b  (cytosol)